Glyoxylate and dicarboxylate metabolism in Fusobacterium ulcerans
Subsystem of 861.5 (emmamglass/Bacterial_Pathogens_GENRE_Database), a genome-scale metabolic model of Fusobacterium ulcerans. It holds 9 reactions and 13 genes.
The model file names no subsystems; reactions are grouped by the subsystem or pathway that their identifiers have in BiGG, VMH, KEGG or MetaCyc, so a group may be only a fragment of its pathway.
Identifiers like halu:HUG12_08345 are KEGG genes, often of other species, which seem to stand in for this genome's matching genes.

1. Glyoxylate Reductase (Nadp+), EC 1.1.1.26, 1.1.1.79
   Glycolate + NADP <=> Glyoxalate + NADPH + H+  (cytosol)
   Genes: halu:HUG12_08345

2. 2-Keto-4-Hydroxyglutaric Aldolase, EC 4.1.3.16, 4.1.3.42
   4-Hydroxy-2-oxoglutarate <=> Pyruvate + Glyoxalate  (cytosol)
   Genes: ful:C4N20_08820 or ful:C4N20_11185

3. Glycolate dehydrogenase (NAD), EC 1.1.1.26, 1.1.1.29, 1.1.99.14
   NAD + Glycolate <=> NADH + Glyoxalate + H+  (cytosol)
   Genes: ful:C4N20_09855

4. (3R)-3-Hydroxybutanoyl-CoA hydro-lyase, EC 4.2.1.55
   (R)-3-Hydroxybutanoyl-CoA <=> H2O + Crotonyl-CoA  (cytosol)
   Genes: ful:C4N20_10240 or ful:C4N20_13620

5. (R)-Glycerate:NADP+ oxidoreductase, EC 1.1.1.60
   NADP + Glycerate <=> Tartronate semialdehyde + NADPH + H+  (cytosol)
   Genes: thl:TEH_05280

6. 2-Hydroxy-3-Oxopropionate Reductase, EC 1.1.1.60
   NAD + Glycerate <=> NADH + H+ + Tartronate semialdehyde  (cytosol)
   Genes: thl:TEH_05280

7. (S)-2-Hydroxy-Acid Oxidase, EC 1.1.3.15
   O2 + Glycolate => H2O2 + Glyoxalate  (cytosol)
   Genes: bts:Btus_1991 or sted:SPTER_04230

8. Formyltetrahydrofolate Hydrolase, EC 3.5.1.10
   H2O + 10-Formyltetrahydrofolate <=> Formate + H+ + Tetrahydrofolate  (cytosol)
   Genes: hae:halTADL_3051

9. Nad+ Oxidoreductase, EC 1.17.1.9, 1.2.1.2
   Formate + NAD => NADH + CO2  (cytosol)
   Genes: mkc:kam1_1224 or tos:Theos_1375 or hth:HTH_1680